A KEGG organism pathway
Organism: Methanoculleus bourgensis MS2 (Prokaryotes > Archaea > Methanobacteriota > Methanoculleus)
Derived from the reference map by orthology, which does not show that the pathway is active here.

Reaction sequence 1
1. Phosphoenolpyruvate + CO2 => Oxaloacetate. Orthophosphate + Oxaloacetate <=> H2O + Phosphoenolpyruvate + CO2 (R00345, EC 4.1.1.31). Catalysed by phosphoenolpyruvate carboxylase: ppcA (BN140_1458).
2. Oxaloacetate <=> (S)-Malate. (S)-Malate + NAD+ <=> Oxaloacetate + NADH + H+ (R00342, EC 1.1.1.37). Catalysed by malate dehydrogenase: mdhA (BN140_0851), ldh (BN140_2565).

Further reactions
* Pyruvate <=> Acetyl-CoA. 2 Reduced ferredoxin + Acetyl-CoA + CO2 + 2 H+ <=> 2 Oxidized ferredoxin + Pyruvate + CoA (R01196, EC 1.2.7.1, 1.2.7.11). Catalysed by pyruvate ferredoxin oxidoreductase alpha subunit: porA1 (BN140_0692), porA3 (BN140_1333); pyruvate ferredoxin oxidoreductase beta subunit: porB1 (BN140_0691), porB3 (BN140_1332); pyruvate ferredoxin oxidoreductase delta subunit: porD1 (BN140_0693), porD3 (BN140_1335); pyruvate ferredoxin oxidoreductase gamma subunit: porG (BN140_0694), porC (BN140_1334); 2-oxoglutarate/2-oxoacid ferredoxin oxidoreductase subunit alpha: BN140_0235, korA (BN140_0895); 2-oxoglutarate/2-oxoacid ferredoxin oxidoreductase subunit beta: BN140_0234, korB (BN140_0894).
* Enzyme N6-(dihydrolipoyl)lysine <=> Enzyme N6-(lipoyl)lysine. Enzyme N6-(dihydrolipoyl)lysine + NAD+ <=> Enzyme N6-(lipoyl)lysine + NADH + H+ (R07618, EC 1.8.1.4). Catalysed by dihydrolipoyl dehydrogenase: lpd (BN140_0454).
* Pyruvate <=> Phosphoenolpyruvate. ATP + Pyruvate + H2O <=> AMP + Phosphoenolpyruvate + Orthophosphate (R00199, EC 2.7.9.2). Catalysed by pyruvate, water dikinase: ppsA1 (BN140_0540), ppsA3 (BN140_2172).
* Phosphoenolpyruvate => Pyruvate. ATP + Pyruvate <=> ADP + Phosphoenolpyruvate (R00200, EC 2.7.1.40). Catalysed by pyruvate kinase: pyk (BN140_2452).
* Acetyl phosphate => Acetate. Acetyl phosphate + H2O <=> Acetate + Orthophosphate (R00317, EC 3.6.1.7). Catalysed by acylphosphatase: acyP (BN140_1122), BN140_2234.
* Acetate <=> Acetyl adenylate. ATP + Acetate <=> Diphosphate + Acetyl adenylate (R00316, EC 6.2.1.1). Catalysed by acetyl-CoA synthetase: BN140_0034, BN140_0978, BN140_1312, BN140_2190.
* Acetyl adenylate <=> Acetyl-CoA. Acetyl adenylate + CoA <=> AMP + Acetyl-CoA (R00236, EC 6.2.1.1). Catalysed by acetyl-CoA synthetase: BN140_0034, BN140_0978, BN140_1312, BN140_2190.
* Acetyl-CoA => Acetoacetyl-CoA. 2 Acetyl-CoA <=> CoA + Acetoacetyl-CoA (R00238, EC 2.3.1.9). Catalysed by acetyl-CoA C-acetyltransferase: BN140_2501.
* Acetyl-CoA => (R)-2-Hydroxybutane-1,2,4-tricarboxylate. Acetyl-CoA + H2O + 2-Oxoglutarate <=> (R)-2-Hydroxybutane-1,2,4-tricarboxylate + CoA (R00271, EC 2.3.3.14). Catalysed by methanogen homocitrate synthase: aksA (BN140_1718).
* Pyruvate => Oxaloacetate. ATP + Pyruvate + HCO3- <=> ADP + Orthophosphate + Oxaloacetate (R00344, EC 6.4.1.1). Catalysed by pyruvate carboxylase subunit A: pycA (BN140_1957); pyruvate carboxylase subunit B: pycB (BN140_1956).
* Acetyl-CoA => alpha-Isopropylmalate. alpha-Isopropylmalate + CoA <=> Acetyl-CoA + 3-Methyl-2-oxobutanoic acid + H2O (R01213, EC 2.3.3.13). Catalysed by 2-isopropylmalate synthase: leuA1 (BN140_0775).
* (R)-Lactate <=> Pyruvate. (R)-Lactate + NAD+ <=> Pyruvate + NADH + H+ (R00704, EC 1.1.1.28). Catalysed by D-lactate dehydrogenase: ldhA (BN140_2173).
* Phosphoenolpyruvate => Pyruvate. Nucleoside triphosphate + Pyruvate <=> NDP + Phosphoenolpyruvate (R02320, EC 2.7.1.40). Catalysed by pyruvate kinase: pyk.
* (S)-Malate <=> Fumarate. (S)-Malate <=> Fumarate + H2O (R01082, EC 4.2.1.2). Catalysed by fumarate hydratase subunit alpha: fumA (BN140_0898); fumarate hydratase subunit beta: fumB (BN140_0897).
* (R)-S-Lactoylglutathione => (R)-Lactate. (R)-S-Lactoylglutathione + H2O <=> Glutathione + (R)-Lactate (R01736, EC 3.1.2.6). Catalysed by hydroxyacylglutathione hydrolase: BN140_3082.

Compounds on the reference map, across all species
Pyruvate; Acetyl-CoA; Acetate; Oxaloacetate; Succinate; Formate; Thiamin diphosphate; Phosphoenolpyruvate; Malonyl-CoA; Acetaldehyde; Fumarate; (S)-Malate; (S)-Lactate; Acetyl phosphate; (R)-Lactate; Acetoacetyl-CoA; (S)-Lactaldehyde; Ethanol; Methylglyoxal; (R)-Lactaldehyde; (R)-2-Hydroxybutane-1,2,4-tricarboxylate; (R)-2-Ethylmalate; alpha-Isopropylmalate; Acetylenedicarboxylate; (R)-S-Lactoylglutathione; 2-Hydroxyethylenedicarboxylate; 2-(alpha-Hydroxyethyl)thiamine diphosphate; Acetyl adenylate; 2-Propylmalate; Enzyme N6-(lipoyl)lysine; Enzyme N6-(dihydrolipoyl)lysine; [Dihydrolipoyllysine-residue acetyltransferase] S-acetyldihydrolipoyllysine

This pathway is Pyruvate metabolism - Methanoculleus bourgensis MS2.
KEGG pathway mbg00620
Class: Metabolism > Carbohydrate metabolism

Modules complete in this genome
* CAM (Crassulacean acid metabolism), dark (M00168)
* Pyruvate oxidation, pyruvate => acetyl-CoA (M00307)

Related pathways
* Glycolysis / Gluconeogenesis; Citrate cycle (TCA cycle); Fatty acid biosynthesis; Alanine, aspartate and glutamate metabolism; Glycine, serine and threonine metabolism; Valine, leucine and isoleucine biosynthesis; Lysine biosynthesis; Glyoxylate and dicarboxylate metabolism; Propanoate metabolism; Butanoate metabolism; Nicotinate and nicotinamide metabolism
